One subsystem of 2702.453 (emmamglass/bacterialvaginosis_interactions), a genome-scale metabolic model of Gardnerella vaginalis: 9 reactions and 12 genes.
The model file names no subsystems; reactions are grouped by the subsystem or pathway that their identifiers have in BiGG, VMH, KEGG or MetaCyc, so a group may be only a fragment of its pathway.
Gene identifiers with a prefix, such as soh:D1869_14870, appear to be sequence matches in KEGG and can belong to other species.

1. trans-Cinnamate,NADH:oxygen oxidoreductase (2,3-hydroxylating), EC 1.14.12.19
   NADH + (E)-Cinnamate + O2 + H+ -> cis-3-(3-Carboxyethenyl)-3,5-cyclohexadiene-1,2-diol + NAD  (cytosol)
   Genes: soh:D1869_14870

2. 3-phenylpropanoate,NADH:oxygen oxidoreductase (2,3-hydroxylating), EC 1.14.12.19
   Phenylpropanoate + NADH + O2 + H+ -> cis-3-(3-carboxyethyl)-3,5-cyclohexadiene-1,2-diol + NAD  (cytosol)
   Genes: soh:D1869_14870

3. Phenylpyruvate keto-enol-isomerase, EC 5.3.2.1
   Phenylpyruvate <-> enol-Phenylpyruvate  (cytosol)
   Genes: pmf:P9303_17651

4. 2-phenylacetamide amidohydrolase, EC 3.5.1.4
   2-Phenylacetamide + H2O + H+ <-> NH3 + PACT  (cytosol)
   Genes: vei:Veis_0353 or lagg:B0E33_10030

5. Phenylacetate-Coa Ligase, EC 6.2.1.30
   PACT + ATP + CoA -> Phenylacetyl-CoA + PPi + AMP + 2 H+  (cytosol)
   Genes: dwd:DSCW_47150 or dov:DSCO28_35770 or dba:Dbac_1405

6. Phenylacetyl-Coa:Oxygen Oxidoreductase (1,2-Epoxidizing), EC 1.14.13.149
   NADPH + O2 + H+ + Phenylacetyl-CoA -> 2-(1,2-Epoxy-1,2-dihydrophenyl)acetyl-CoA + H2O + NADP  (cytosol)
   Genes: azz:DEW08_02475

7. Phenylalanine Transaminase, EC 2.6.1.1, 2.6.1.5, 2.6.1.57
   L-Glutamate + Phenylpyruvate <-> 2-Oxoglutarate + L-Phenylalanine  (cytosol)
   Genes: gva:HMPREF0424_0235 or gva:HMPREF0424_1220

8. Acetaldehyde Dehydrogenase (Acetylating), EC 1.2.1.10
   Acetaldehyde + NAD + CoA <-> NADH + Acetyl-CoA + H+  (cytosol)
   Genes: gva:HMPREF0424_0254

9. N-Benzoylglycine amidohydrolase, EC 3.5.1.32
   Hippurate + H2O <-> Glycine + Benzoate  (cytosol)
   Genes: paf:PAM18_2040

Subsystem: Phenylalanine metabolism